39488.0 (lanl/friendlyNets), a genome-scale metabolic model of Anaerobutyricum hallii: subsystems with one or two reactions
The model file names no subsystems; reactions are grouped by the subsystem or pathway that their identifiers have in BiGG, VMH, KEGG or MetaCyc, so a group may be only a fragment of its pathway.

Glutathione metabolism
- H2O + Cys-Gly <=> Glycine + L-Cysteine in the cytosol. L-cysteinylglycine dipeptidase (EC 3.4.11.1, 3.4.11.2, 3.4.11.23), encoded by QUF80465.1 or QUF81075.1 or QUF80813.1.
- L-Glutamate + L-Cysteine + ATP => Phosphate + gamma-Glutamylcysteine + ADP + H+ in the cytosol. L-Glutamate:L-cysteine gamma-ligase (ADP-forming) (EC 6.3.2.2), encoded by QUF81779.1.

Benzoate degradation
- NADP + (S)-3-Hydroxybutyryl-CoA <=> NADPH + Acetoacetyl-CoA + H+ in the cytosol. (S)-3-Hydroxybutanoyl-CoA:NADP+ oxidoreductase (EC 1.1.1.157), encoded by QUF80176.1.
- 4-Carboxymuconolactone + H+ => 3-oxoadipate-enol-lactone + CO2 in the cytosol. 4-Carboxymuconolactone carboxy-lyase (EC 4.1.1.44), encoded by QUF80247.1.

S-adenosyl-L-methionine cycle I
- S-Ribosylhomocysteine => Homocysteine + 4-5-dihydroxy-2-3-pentanedione in the cytosol. S-ribosylhomocysteine lyase (EC 4.4.1.21), encoded by QUF81469.1.

superpathway of (Kdo)2-lipid A biosynthesis
- D-Arabinose5-phosphate <=> D-Ribulose5-phosphate in the cytosol. D-arabinose-5-phosphate aldose-ketose-isomerase (EC 5.3.1.13), encoded by QUF79153.1.

(aminomethyl)phosphonate degradation
- H2O + PPi => 2 Phosphate + H+ in the cytosol. diphosphate phosphohydrolase (EC 3.6.1.1), encoded by QUF81191.1.

Taurine and hypotaurine metabolism
- ATP + Acetate <=> Acetylphosphate + ADP in the cytosol. ATP:acetate phosphotransferase (EC 2.7.2.1, 2.7.2.15), encoded by QUF80962.1.
- Phosphate + Acetyl-CoA <=> CoA + Acetylphosphate in the cytosol. acetyl-CoA:phosphate acetyltransferase (EC 2.3.1.8), encoded by QUF80615.1 or QUF79288.1.

Phenylalanine metabolism
- Acetaldehyde + NAD + CoA <=> NADH + Acetyl-CoA + H+ in the cytosol. acetaldehyde:NAD+ oxidoreductase (CoA-acetylating) (EC 1.2.1.10), encoded by QUF80582.1 or QUF80059.1.
- 2-Oxoglutarate + L-Phenylalanine <=> L-Glutamate + Phenylpyruvate in the cytosol. L-Phenylalanine:2-oxoglutarate aminotransferase (EC 2.6.1.1, 2.6.1.5, 2.6.1.57), encoded by QUF81050.1 or QUF81343.1 or QUF81343.1 or QUF81002.1 or QUF81050.1 or QUF80637.1 or QUF79982.1.

Fatty Acid Degradation
- 2 Acetyl-CoA <=> CoA + Acetoacetyl-CoA in the cytosol. Acetyl-CoA:acetyl-CoA C-acetyltransferase (EC 2.3.1.9), encoded by QUF80178.1 or QUF80178.1.

L-lysine biosynthesis I
- L-Aspartate4-semialdehyde + Pyruvate => Dihydrodipicolinate + 2 H2O + H+ in the cytosol. L-Aspartate-4-semialdehyde hydro-lyase (adding pyruvate and cyclizing) (EC 4.2.1.52), encoded by QUF79461.1.

glycerol degradation I
- Glycerol [cytosol] <=> Glycerol [extracellular space]. glycerol transport in/out via diffusion reversible, encoded by QUF79475.1 or QUF79788.1.

Carbon fixation in photosynthetic organisms
- Sedoheptulose 1,7-bisphosphate <=> D-Erythrose4-phosphate + Glycerone-phosphate in the cytosol. Sedoheptulose 1,7-bisphosphate D-glyceraldehyde-3-phosphate-lyase (EC 4.1.2.-, 4.1.2.13), encoded by QUF80390.1 or QUF81534.1 or QUF80000.1.
- D-fructose-6-phosphate + Glyceraldehyde3-phosphate <=> D-Xylulose5-phosphate + D-Erythrose4-phosphate in the cytosol. D-Fructose 6-phosphate:D-glyceraldehyde-3-phosphate glycolaldehyde transferase (EC 2.2.1.1), encoded by QUF80407.1 or QUF80675.1 or QUF80385.1 or QUF80676.1 or QUF81608.1 or QUF80408.1.

Nitrogen metabolism
- H2O + NAD + NH3 <=> Hydroxylamine + NADH + 2 H+ in the cytosol. ammonia:NAD+ oxidoreductase (EC 1.7.1.10, 1.7.99.1), encoded by QUF80714.1.
- Carbamate + 2 H+ => CO2 + NH3 in the cytosol. carbamate hydro-lyase (EC 3.5.1.110, 4.2.1.104), no gene assigned.

rubber biosynthesis
- Farnesyldiphosphate + Isopentenyldiphosphate => trans,trans,cis-Geranylgeranyl diphosphate + PPi + H+ in the cytosol. Farnesyl diphosphate:Isopentenyl diphosphate farnesyl cistransferase (EC 2.5.1.-), encoded by QUF79415.1.

glycerol degradation V
- Phosphoenolpyruvate + Glycerone <=> Pyruvate + Glycerone-phosphate in the cytosol. Phosphoenolpyruvate:glycerone phosphotransferase (EC 2.7.1.121), encoded by QUF79275.1 or QUF81601.1 or QUF80309.1 or QUF79273.1 or QUF80309.1 or QUF79273.1 or QUF79274.1 or QUF80310.1 or QUF80050.1 or QUF81136.1.

ATP biosynthesis
- ADP [cytosol] + Phosphate [cytosol] + 4 H+ [extracellular space] <=> H2O [cytosol] + ATP [cytosol] + 3 H+ [cytosol]. F(1)-ATPase (EC 3.6.3.14, 7.1.2.2), encoded by QUF80430.1 or QUF80774.1 or ((QUF80431.1 or QUF80776.1) and (QUF80434.1 or QUF80779.1) and (QUF80433.1 or QUF80778.1) and (QUF80435.1 or QUF80780.1) and (QUF80432.1 or QUF80777.1)) or QUF80773.1 or QUF80429.1.
- ADP [cytosol] + Phosphate [cytosol] + 4 H+ [extracellular space] => H2O [cytosol] + ATP [cytosol] + 3 H+ [cytosol]. coupling factors (F0, F1 and CF1) (EC 3.6.3.14, 7.1.2.2), no gene assigned.

D-Alanine metabolism
- L-Alanine <=> D-Alanine in the cytosol. alanine racemase (EC 5.1.1.1), encoded by QUF80295.1.
- ATP + 2 D-Alanine => ADP + Phosphate + H+ + Ala-Ala in the cytosol. D-AlanineD-Alanine ligase (ADP-forming) (EC 6.3.2.4), encoded by QUF80392.1.

Butanoate metabolism
- Acetoacetate + ATP + CoA => PPi + AMP + H+ + Acetoacetyl-CoA in the cytosol. Acetoacetate:CoA ligase (AMP-forming) (EC 6.2.1.16), encoded by QUF81344.1 or QUF80107.1 or QUF81849.1.

aerobic respiration I (cytochrome c)
- NADH + H+ + Ubiquinone-8 => NAD + Ubiquinol-8 in the cytosol. dihydronicotinamide adenine dinucleotide-coenzyme Q reductase (EC 1.6.5.2, 1.6.5.3, 1.6.5.9), encoded by QUF81429.1 or QUF79612.1.
- Succinate + Ubiquinone-8 <=> Fumarate + Ubiquinol-8 in the cytosol. fumarate reductase complex (i.e. FRD, involved in anaerobic respiration, repressed in aerobic respiration) (EC 1.3.5.1, 1.3.99.1), encoded by QUF80765.1 or QUF80764.1.

ophiobolin F biosynthesis
- Geranylgeranyl diphosphate + Isopentenyldiphosphate => pendp + PPi + H+ in the cytosol. geranylgeranyl-diphosphate:isopentenyl-diphosphate transtransferase (EC 2.5.1.81), encoded by QUF80771.1.

Selenocompound metabolism
- Selenide + H2O + ATP => Selenophosphate + Phosphate + AMP + 2 H+ in the cytosol. ATP:selenide, water phosphotransferase (EC 2.7.9.3), encoded by QUF80700.1.

beta-Alanine metabolism
- L-Aspartate + H+ => beta-Alanine + CO2 in the cytosol. L-aspartate 1-carboxy-lyase (beta-alanine-forming) (EC 4.1.1.11, 4.1.1.15), encoded by QUF80035.1.
- ATP + beta-Alanine + Pantoate => PPi + AMP + 2 H+ + PAN in the cytosol. (R)-Pantoate:beta-alanine ligase (AMP-forming) (EC 6.3.2.1), encoded by QUF80036.1.

long-chain fatty acid activation
- ATP + CoA + ocdca => strcoa + PPi + AMP + H+ in the cytosol. acyl-coenzyme A ligase (EC 6.2.1.3), encoded by QUF81344.1 or QUF80107.1 or QUF81849.1.
- ATP + CoA + Myristic acid => PPi + AMP + H+ + Myristoyl-CoA in the cytosol. acyl-coenzyme A ligase (EC 6.2.1.3), encoded by QUF81344.1 or QUF80107.1 or QUF81849.1.

Carbon fixation pathways in prokaryotes
- Fumarate + FADH2 => FAD + Succinate + H+ in the cytosol. Succinate:(acceptor) oxidoreductase (EC 1.3.99.1), encoded by QUF80765.1 or QUF80764.1.

Lipopolysaccharide biosynthesis
- UDP-N-acetylglucosamine + H+ + HMA => UDP-3-O-(beta-hydroxymyristoyl)-N-acetylglucosamine + ACP in the cytosol. (R)-3-Hydroxytetradecanoly-[acyl-carrier-protein]:UDP-N-acetyl-glucosamine 3-O-(3-hydroxytetradecanoyl)transferase (EC 2.3.1.129), encoded by QUF80984.1 or QUF79780.1.

9-decynoate biosynthesis
- Decanoate + ATP + ACP => PPi + AMP + H+ + Decanoyl-ACP in the cytosol. acyl-[acyl-carrier-protein] synthetase  (n-C10:0) (EC 6.2.1.20), encoded by QUF80984.1 or QUF79780.1.

sedoheptulose bisphosphate bypass
- ATP + Sedoheptulose7-phosphate => ADP + H+ + Sedoheptulose 1,7-bisphosphate in the cytosol. ATP:Sedoheptulose 7-phosphate 1-phosphotransferase (EC 2.7.1.11), encoded by QUF80060.1 or QUF80364.1.

enterobacterial common antigen biosynthesis
- dTDP-4-amino-4,6-dideoxy-D-galactose + 2-Oxoglutarate <=> L-Glutamate + dTDP-4-oxo-6-deoxy-D-glucose in the cytosol. dTDP-4-amino-4,6-dideoxy-D-galactose:2-oxoglutarate aminotransferase (EC 2.6.1.-, 2.6.1.33, 2.6.1.59), encoded by QUF80542.1.
- UDP-N-acetylglucosamine + Undecaprenylphosphate => UMP + Undecaprenyl diphospho N-acetyl-glucosamine in the cytosol. UDP-N-acetyl-D-glucosamine:undecaprenyl-phosphate N-acetyl-D-glucosamine phosphotransferase (EC 2.7.8.33), no gene assigned.

Xylene degradation
- NAD + CoA + Propanal <=> NADH + H+ + Propionyl-CoA in the cytosol. propanal:NAD+ oxidoreductase (CoA-acylating) (EC 1.2.1.-, 1.2.1.87), encoded by QUF80595.1.

thiamine diphosphate biosynthesis I (E. coli)
- (2R,5Z)-4-methyl-5-[2-(phosphonatooxy)ethylidene]-2,5-dihydro-1,3-thiazole-2-carboxylate + 2 H+ + 4-Amino-2-methyl-5-diphosphomethylpyrimidine => CO2 + PPi + Thiamine phosphate in the cytosol. thiamin phosphate synthase (EC 2.5.1.3), encoded by QUF79388.1.

thiazole biosynthesis II (aerobic bacteria)
- Adenylated-ThiS-Proteins + PPi => ATP + C-terminal Gly-Gly residue in the cytosol. ATP:[ThiS] adenylyltransferase (EC 2.7.7.73, 2.7.7.M15), encoded by QUF81791.1.
- C-terminal Gly-Gly residue + 2 H2O + H+ + (2R,5Z)-4-methyl-5-[2-(phosphonatooxy)ethylidene]-2,5-dihydro-1,3-thiazole-2-carboxylate => Iminoglycine + C-terminal Gly-NH-CH(2)-C(O)SH residue + 1-deoxy-D-xylulose5-phosphate in the cytosol. thiazole synthase (EC 2.8.1.10), encoded by QUF79188.1.

thiazole biosynthesis I (facultative anaerobic bacteria)
- NADPH + S-Adenosyl-L-methionine + L-Tyrosine <=> p-Cresol + NADP + L-Methionine + 5'-Deoxyadenosine + Iminoglycine in the cytosol. rxn42709_c0 (EC 4.1.99.19), encoded by QUF79187.1.

reductive acetyl coenzyme A pathway I (homoacetogenic bacteria)
- 2 Oxidized-ferredoxins + H2O + CO <=> 2 Reduced-ferredoxins + CO2 + 3 H+ in the cytosol. rxn40505_c0 (EC 1.2.7.4), encoded by QUF81416.1 or QUF79443.1.

methylerythritol phosphate pathway I
- 1-Hydroxy-2-methyl-2-butenyl 4-diphosphate + Oxidized-flavodoxins + H2O <=> Reduced-flavodoxins + 2 H+ + 2-C-methyl-D-erythritol2-4-cyclodiphosphate in the cytosol. rxn43581_c0 (EC 1.17.7.3), encoded by QUF79412.1.

glycogen degradation I
- Phosphate + Maltotetraose => Glucose-1-phosphate + Amylotriose in the cytosol. maltodextrin phosphorylase (EC 2.4.1.1), encoded by QUF80147.1 or QUF81626.1.

Lysine degradation
- 2-Oxo-6-aminocaproate => delta1-Piperideine-2-carboxylate + H2O + H+ in the cytosol. 6-Amino-2-oxohexanoate cyclation, no gene assigned.

Tryptophan metabolism
- 2-Amino-3-carboxymuconate semialdehyde => H2O + Quinolinate in the cytosol. rxn02989, no gene assigned.

L-lysine degradation VII
- H2O2 + 2-Oxo-6-aminocaproate => 5-Aminopentanoate + H2O + CO2 in the cytosol. RXN-8243, no gene assigned.

poly(ribitol phosphate) wall teichoic acid biosynthesis I (B. subtilis)
- UDP-N-acetyl-D-mannosamine + Undecaprenyl diphospho N-acetyl-glucosamine => UDP + N-Acetyl-beta-D-mannosaminyl-1,4-N-acetyl-D- glucosaminyldiphosphoundecaprenol in the cytosol. UDP-N-acetyl-D-mannosamine:N-acetyl-beta-D-glucosaminyldiphosphoundecaprenol beta-1,4-N-acetylmannosaminyltransferase (EC 2.4.1.187), no gene assigned.

trehalose biosynthesis I
- UDP + Trehalose 6-phosphate => UDP-glucose + D-glucose-6-phosphate in the cytosol. UDPglucose:D-glucose-6-phosphate 1-alpha-D-glucosyltransferase (EC 2.4.1.15), no gene assigned.

mixed acid fermentation
- Phosphate + Oxaloacetate => Phosphoenolpyruvate + H2CO3 in the cytosol. phosphate:oxaloacetate carboxy-lyase (phosphorylating) (EC 4.1.1.31), no gene assigned.

assimilatory sulfate reduction II
- 3 H2O + H2S + 6 Oxidized-ferredoxins => 6 H+ + Sulfite + 6 Reduced-ferredoxins in the cytosol. SULFITE-REDUCTASE-FERREDOXIN-RXN (EC 1.8.7.1), no gene assigned.

L-cysteine degradation II
- L-Cysteine => H+ + H2S + Dehydroalanine in the cytosol. rxn47875_c0, no gene assigned.

sulfide oxidation III (persulfide dioxygenase)
- S-Sulfanylglutathione + O2 => (2S)-2-azaniumyl-5-{[(2R)-1-[(carboxylatomethyl)amino]-1-oxo-3-(sulfinatosulfanyl)propan-2-yl]amino}-5-oxopentanoate + H+ in the cytosol. S-sulfanylglutathione:oxygen oxidoreductase, no gene assigned.
- H2O + (2S)-2-azaniumyl-5-{[(2R)-1-[(carboxylatomethyl)amino]-1-oxo-3-(sulfinatosulfanyl)propan-2-yl]amino}-5-oxopentanoate => GSH + Sulfite in the cytosol. rxn41401_c0, no gene assigned.

sulfur oxidation II (Fe+3-dependent)
- GSH + S => S-Sulfanylglutathione in the cytosol. R08677 (EC 1.13.11.18), no gene assigned.